Anaplerotic Reactions in an organism or community that the file does not name
Subsystem of 892_or_mb1_mdr_rdr_dp_mb2_lib_bz_fix (JorgeAEP/JorgeEspejel_MasterThesis), a genome-scale metabolic model of an organism or community that the file does not name. It holds 7 reactions and 8 genes.
The model file names no subsystems; reactions are grouped by the subsystem or pathway that their identifiers have in BiGG, VMH, KEGG or MetaCyc, so a group may be only a fragment of its pathway.

1. Malate synthase, EC 2.3.3.9
   Acetyl-CoA + Glyoxylate + H2O → CoA + H+ + L-Malate  (cytosol)
   Genes: OIDAAP_04795

2. Malic enzyme (NAD), EC 1.1.1.38, 1.1.1.39
   L-Malate + NAD+ → CO2 + NADH + Pyruvate  (cytosol)
   Genes: OIDAAP_02159

3. Malic enzyme (NADP), EC 1.1.1.40
   L-Malate + NADP+ → CO2 + NADPH + Pyruvate  (cytosol)
   Genes: OIDAAP_02159 or OIDAAP_03337

4. Inorganic diphosphatase, EC 3.6.1.1
   H2O + Diphosphate → H+ + 2 Phosphate  (cytosol)
   Genes: OIDAAP_03779 or OIDAAP_05851 or OIDAAP_06278

5. Inorganic triphosphatase, EC 3.6.1.25
   H2O + Inorganic triphosphate → H+ + Phosphate + Diphosphate  (cytosol)
   Genes: OIDAAP_05851 or OIDAAP_06278

6. Phosphoenolpyruvate carboxylase, EC 4.1.1.31
   CO2 + H2O + Phosphoenolpyruvate → H+ + Oxaloacetate + Phosphate  (cytosol)
   Genes: OIDAAP_01935

7. Phosphoenolpyruvate carboxykinase, EC 4.1.1.49
   ATP + Oxaloacetate → ADP + CO2 + Phosphoenolpyruvate  (cytosol)
   Genes: OIDAAP_03563